Path2Models BMID000000141734: Phenylalanine metabolism
Organism: Odoribacter splanchnicus (strain ATCC 29572 / DSM 20712 / JCM 15291 / NCTC 10825 / 1651/6)
10 reactions and 14 genes.
The model assigns no subsystems; reactions are grouped by the KEGG pathway of their KEGG reaction, so a group may be only a fragment of its pathway. Arrows are two-way because the pipeline did not curate directions.

1. L-Phenylalanine:2-oxoglutarate aminotransferase, EC 2.6.1.1, 2.6.1.24, 2.6.1.42, 2.6.1.5, 2.6.1.57, 2.6.1.58, 2.6.1.60, 2.6.1.7, 2.6.1.9
   2-oxoglutarate + L-phenylalanine ⇌ keto-phenylpyruvate + L-glutamate  (intracellular)
   Genes: Odosp_2101 or Odosp_3549 or Odosp_2707 or Odosp_3285 or MetaCyc_GI68_2757_MONOMER or MetaCyc_GI68_3345_MONOMER

2. L-phenylalanine:NAD+ oxidoreductase (deaminating), EC 1.4.1.20, 1.4.1.9
   H2O + NAD(+) + L-phenylalanine ⇌ H(+) + NADH(2-) + NH4(+) + keto-phenylpyruvate  (intracellular)
   Genes: Odosp_2101 or Odosp_2707 or Odosp_3285 or Odosp_3549

3. (S)-3-hydroxyacyl-CoA:NAD+ oxidoreductase, EC 1.1.1.157, 1.1.1.35
   H(+) + NADH(2-) + 3-oxoadipyl-CoA(5-) ⇌ 3-hydroxyadipyl-CoA + NAD(+)  (intracellular)
   Genes: Odosp_3183

4. acetaldehyde:NAD+ oxidoreductase (CoA-acetylating), EC 1.2.1.10
   H(+) + NADH(2-) + acetyl-CoA(4-) ⇌ CoA + acetaldehyde + NAD(+)  (intracellular)
   Genes: Odosp_2058 or MetaCyc_GI68_2092_MONOMER

5. Phenylethylalcohol:NAD+ oxidoreductase, EC 1.1.1.1, 1.1.1.90
   H(+) + NADH(2-) + phenylacetaldehyde ⇌ 2-phenylethanol + NAD(+)  (intracellular)
   Genes: MetaCyc_GI68_3229_MONOMER

6. L-Phenylalanine:oxygen oxidoreductase (deaminating), EC 1.4.3.2
   H2O + dioxygen + L-phenylalanine ⇌ NH4(+) + keto-phenylpyruvate + hydrogen peroxide  (intracellular)
   Genes: Odosp_2101 or Odosp_2707 or Odosp_3285 or Odosp_3549

7. L-phenylalanine:pyruvate aminotransferase, EC 2.6.1.58
   pyruvate + L-phenylalanine ⇌ keto-phenylpyruvate + L-alanine zwitterion  (intracellular)
   Genes: Odosp_2101 or Odosp_2707 or Odosp_3285 or Odosp_3549

8. N-Benzoylglycine amidohydrolase, EC 3.5.1.32
   benzoate + glycine ⇌ N-benzoylglycine + H2O  (intracellular)
   Genes: Odosp_3128

9. L-Phenylalanine racemase (ATP-hydrolysing), EC 5.1.1.11
   H2O + ATP + L-phenylalanine ⇌ H(+) + diphosphate(3-) + AMP + D-phenylalanine zwitterion  (intracellular)
   Genes: MetaCyc_GI68_1499_MONOMER or MetaCyc_GI68_3058_MONOMER

10. S-Adenosyl-L-methionine:caffeoyl-CoA 3-O-methyltransferase, EC 2.1.1.104
   H(+) + S-adenosyl-L-homocysteine + feruloyl-CoA ⇌ S-adenosyl-L-methionine + caffeoyl-CoA  (intracellular)
   Genes: MetaCyc_GI68_3613_MONOMER